2702.157 (emmamglass/bacterialvaginosis_interactions): Folate biosynthesis
Organism: Gardnerella vaginalis
12 reactions and 8 genes.
The model file names no subsystems; reactions are grouped by the subsystem or pathway that their identifiers have in BiGG, VMH, KEGG or MetaCyc, so a group may be only a fragment of its pathway.
The model names genes by KEGG entries, such as rha:RHA1_ro06665. These are probably homologs, not this organism's own genes.

- L-Glutamine + Chorismate <-> L-Glutamate + ADC in the cytosol. Aminodeoxychorismate Synthase (EC 2.6.1.85), encoded by rha:RHA1_ro06665.
- ATP + L-Glutamate + Dihydropteroate -> ADP + Phosphate + H+ + Dihydrofolate in the cytosol. 7,8-dihydrofolate synthetase (EC 6.3.2.12, 6.3.2.17), encoded by gva:HMPREF0424_0464.
- ADC -> Pyruvate + H+ + ABEE in the cytosol. 4-amino-4-deoxychorismate pyruvate-lyase (EC 4.1.3.38), no gene assigned.
- ABEE + 2-Amino-4-hydroxy-6-hydroxymethyl-7-8-dihydropteridinediphosphate -> Dihydropteroate + PPi in the cytosol. (2-amino-4-hydroxy-7,8-dihydropteridin-6-yl)methyl-diphosphate:4-aminobenzoate 2-amino-4-hydroxydihydropteridine-6-methenyltransferase (EC 2.5.1.15), encoded by gva:HMPREF0424_0665.
- ABEE + 6-hydroxymethyl dihydropterin <-> H2O + Dihydropteroate in the cytosol. 2-Amino-4-hydroxy-6-hydroxymethyl-7,8-dihydropteridine:4- (EC 2.5.1.15), encoded by gva:HMPREF0424_0665.
- GTP + H2O -> Formamidopyrimidine nucleoside triphosphate + H+ in the cytosol. Gtp 8,9-Hydrolase (EC 3.5.4.16), encoded by fmo:C4N19_01830.
- H2O + Formamidopyrimidine nucleoside triphosphate <-> 2,5-Diaminopyrimidine nucleoside triphosphate + Formate + H+ in the cytosol. Formamidopyrimidine Nucleoside Triphosphate Amidohydrolase (EC 3.5.4.16), encoded by fmo:C4N19_01830.
- 2,5-Diaminopyrimidine nucleoside triphosphate <-> 2,5-Diamino-6-(5'-triphosphoryl-3',4'-trihydroxy-2'-oxopentyl)- amino-4-oxopyrimidine in the cytosol. 2,5-Diaminopyrimidine Nucleoside Triphosphate Mutase (EC 3.5.4.16), encoded by fmo:C4N19_01830.
- 2,5-Diamino-6-(5'-triphosphoryl-3',4'-trihydroxy-2'-oxopentyl)- amino-4-oxopyrimidine -> 7,8-Dihydroneopterin 3'-triphosphate + H2O in the cytosol. 2-Amino-4-Hydroxy-6-(Erythro-1,2,3-Trihydroxypropyl) Dihydropteridine Triphosphate Hydrolase (EC 3.5.4.16), encoded by fmo:C4N19_01830.
- H2O + GTP -> 8-amino-2,12,12-trihydroxy-4,4a,5a,6,9,10,11,11a,12,12a-decahydro-[1,3,2]dioxaphosphinino[4',5':5,6]pyrano[3,2-g]pteridine 2-oxide + PPi + H+ in the cytosol. Molybdenum Cofactor Biosynthesis Protein 1 (EC 4.1.99.18), encoded by mtuh:I917_06110.
- Dihydroneopterin <-> Glycolaldehyde + 6-hydroxymethyl dihydropterin in the cytosol. Dihydroneopterin Aldolase (EC 4.1.2.25), encoded by gvg:HMPREF0421_20443 or xya:ET471_03330.
- 6-hydroxymethyl dihydropterin + ATP <-> 2-Amino-4-hydroxy-6-hydroxymethyl-7-8-dihydropteridinediphosphate + AMP + 2 H+ in the cytosol. 2-amino-4-hydroxy-6-hydroxymethyldihydropteridine diphosphokinase (EC 2.7.6.3), encoded by gva:HMPREF0424_0664 or gvg:HMPREF0421_20443 or xya:ET471_03330.

Genes: rha:RHA1_ro06665, fmo:C4N19_01830, gva:HMPREF0424_0664, gvg:HMPREF0421_20443, xya:ET471_03330, mtuh:I917_06110, gva:HMPREF0424_0665, gva:HMPREF0424_0464